EMBL GEMs Clostridium fimetarium DSM 9179: Membrane Lipid Metabolism
Organism: Clostridium fimetarium DSM 9179
31 reactions and 9 genes.
The model file names no subsystems; reactions are grouped by the subsystem or pathway that their identifiers have in BiGG, VMH, KEGG or MetaCyc, so a group may be only a fragment of its pathway.

- Butanoyl-CoA + FAD <=> Crotonoyl-CoA + FADH2 in the cytosol. Acyl-CoA dehydrogenase (butanoyl-CoA) (EC 1.3.99.3), no gene assigned.
- (S)-3-Hydroxybutanoyl-CoA <=> Crotonoyl-CoA + H2O in the cytosol. 3-hydroxyacyl-CoA dehydratase (3-hydroxybutanoyl-CoA) (EC 4.2.1.55), no gene assigned.
- Dodecanoyl-CoA (n-C12:0CoA) + FAD => Trans-Dodec-2-enoyl-CoA + FADH2 in the cytosol. Acyl-CoA dehydrogenase (dodecanoyl-CoA) (EC 1.3.99.3), no gene assigned.
- (S)-3-Hydroxydodecanoyl-CoA <=> Trans-Dodec-2-enoyl-CoA + H2O in the cytosol. 3-hydroxyacyl-CoA dehydratase (3-hydroxydodecanoyl-CoA) (EC 4.2.1.74), no gene assigned.
- FAD + Stearoyl-CoA (n-C18:0CoA) <=> FADH2 + Trans-Octadec-2-enoyl-CoA in the cytosol. Acyl-CoA dehydrogenase (octadecanoyl-CoA), no gene assigned.
- Octadecenoyl-CoA (n-C18:1CoA) <=> Trans-Octadec-2-enoyl-CoA in the cytosol. 3-cis-2-trans-enoyl-CoA isomerase (EC 5.3.3.8), encoded by WP_092453794.1.
- Tetradecenoyl-CoA (n-C14:1CoA) <=> Trans-Tetradec-2-enoyl-CoA in the cytosol. 3-cis-2-trans-enoyl-CoA isomerase (EC 5.3.3.8), encoded by WP_092453794.1.
- (S)-3-Hydroxybutanoyl-CoA + NAD+ => Acetoacetyl-CoA + H+ + NADH in the cytosol. 3-hydroxyacyl-CoA dehydrogenase (acetoacetyl-CoA) (EC 1.1.1.35), encoded by WP_092453794.1.
- 2 Acetyl-CoA <=> Acetoacetyl-CoA + CoA in the cytosol. Acetyl-CoA C-acetyltransferase (EC 2.3.1.9), encoded by WP_092457702.1.
- (S)-3-Hydroxydodecanoyl-CoA + NAD+ => 3-Oxododecanoyl-CoA + H+ + NADH in the cytosol. 3-hydroxyacyl-CoA dehydrogenase (3-oxododecanoyl-CoA) (EC 1.1.1.35), encoded by WP_092453794.1.
- 3-Oxododecanoyl-CoA + CoA => Acetyl-CoA + Decanoyl-CoA (n-C10:0CoA) in the cytosol. Acetyl-CoA C-acyltransferase (decanoyl-CoA) (r) (EC 2.3.1.9), encoded by WP_092457702.1.
- Acetyl-CoA + Butanoyl-CoA <=> 3-Oxohexanoyl-CoA + CoA in the cytosol. Acetyl-CoA C-acyltransferase (butanoyl-CoA) (r) (EC 2.3.1.9), encoded by WP_092457702.1.
- 3-Oxohexanoyl-CoA + H+ + NADH <=> (S)-3-Hydroxyhexanoyl-CoA + NAD+ in the cytosol. 3-hydroxyacyl-CoA dehydrogenase (3-oxohexanoyl-CoA) (EC 1.1.1.35), no gene assigned.
- (S)-3-Hydroxyhexanoyl-CoA + NAD+ => 3-Oxohexanoyl-CoA + H+ + NADH in the cytosol. 3-hydroxyacyl-CoA dehydrogenase (3-oxohexanoyl-CoA) (EC 1.1.1.35), encoded by WP_092453794.1.
- Acetyl-CoA + Hexanoyl-CoA (n-C6:0CoA) <=> 3-Oxooctanoyl-CoA + CoA in the cytosol. Acetyl-CoA C-acyltransferase (hexanoyl-CoA) (r) (EC 2.3.1.9), encoded by WP_092457702.1.
- 3-Oxooctanoyl-CoA + H+ + NADH <=> (S)-3-Hydroxyoctanoyl-CoA + NAD+ in the cytosol. 3-hydroxyacyl-CoA dehydrogenase (3-oxooctanoyl-CoA) (EC 1.1.1.35), no gene assigned.
- (S)-3-Hydroxyoctanoyl-CoA + NAD+ => 3-Oxooctanoyl-CoA + H+ + NADH in the cytosol. 3-hydroxyacyl-CoA dehydrogenase (3-oxooctanoyl-CoA) (EC 1.1.1.35), encoded by WP_092453794.1.
- Acetyl-CoA + Octanoyl-CoA (n-C8:0CoA) <=> 3-Oxodecanoyl-CoA + CoA in the cytosol. Acetyl-CoA C-acyltransferase (octanoyl-CoA) (r) (EC 2.3.1.9), encoded by WP_092457702.1.
- 3-Oxodecanoyl-CoA + H+ + NADH <=> (S)-3-Hydroxydecanoyl-CoA + NAD+ in the cytosol. 3-hydroxyacyl-CoA dehydrogenase (3-oxodecanoyl-CoA) (EC 1.1.1.35), no gene assigned.
- (S)-3-Hydroxydecanoyl-CoA + NAD+ => 3-Oxodecanoyl-CoA + H+ + NADH in the cytosol. 3-hydroxyacyl-CoA dehydrogenase (3-oxodecanoyl-CoA) (EC 1.1.1.35), encoded by WP_092453794.1.
- Acetyl-CoA + Dodecanoyl-CoA (n-C12:0CoA) <=> 3-Oxotetradecanoyl-CoA + CoA in the cytosol. Acetyl-CoA C-acyltransferase (dodecanoyl-CoA) (r) (EC 2.3.1.9), encoded by WP_092457702.1.
- Acetyl-CoA + Tetradecanoyl-CoA (n-C14:0CoA) <=> 3-Oxohexadecanoyl-CoA + CoA in the cytosol. Acetyl-CoA C-acyltransferase (tetradecanoyl-CoA) (r) (EC 2.3.1.9), encoded by WP_092457702.1.
- 3-Oxooctadecanoyl-CoA + CoA <=> Acetyl-CoA + Palmitoyl-CoA (n-C16:0CoA) in the cytosol. Acetyl-CoA acyltransferase (hexadecanoyl-CoA), (r), encoded by WP_092457702.1.
- Acetyl-CoA + ATP + Bicarbonate => ADP + H+ + Malonyl-CoA + Phosphate in the cytosol. Acetyl-CoA carboxylase (EC 6.4.1.2), encoded by WP_092454778.1 and WP_092454782.1 and WP_092454786.1.
- Acyl carrier protein + Malonyl-CoA <=> CoA + Malonyl-[acyl-carrier protein] in the cytosol. Malonyl-CoA-ACP transacylase (EC 2.3.1.86), encoded by WP_092454792.1 and WP_092456569.1.
- Acetyl-ACP + H+ + Malonyl-[acyl-carrier protein] => Acyl carrier protein + Acetoacetyl-ACP + CO2 in the cytosol. Beta-ketoacyl-ACP synthase (EC 2.3.1.86), encoded by WP_092454788.1 or WP_092454798.1.
- Acyl carrier protein + Acetyl-CoA <=> Acetyl-ACP + CoA in the cytosol. Acetyl-CoA ACP transacylase (EC 2.3.1.86), encoded by WP_092454798.1 or (WP_092454798.1 and WP_092456569.1).
- Acetyl-CoA + H+ + Malonyl-[acyl-carrier protein] => Acetoacetyl-ACP + CO2 + CoA in the cytosol. Beta-ketoacyl-ACP synthase (2) (EC 2.3.1.180), encoded by WP_092454798.1.
- H+ + Malonyl-[acyl-carrier protein] => Acetyl-ACP + CO2 in the cytosol. Malonyl-ACP decarboxylase (EC 4.1.1.87), encoded by WP_092454798.1.
- 3-Oxooctadecanoyl-CoA + H+ + NADH <=> (S)-3-Hydroxyoctadecanoyl-CoA + NAD+ in the cytosol. 3-hydroxyacyl-CoA dehydrogenase (3-oxooctadecanoyl-CoA), peroxisomal (EC 1.1.1.35), no gene assigned.
- (S)-3-Hydroxyoctadecanoyl-CoA + NAD+ => 3-Oxooctadecanoyl-CoA + H+ + NADH in the cytosol. 3-hydroxyacyl-CoA dehydrogenase (3-oxooctadecanoyl-CoA) (EC 1.1.1.35), encoded by WP_092453794.1.

Genes: WP_092457702.1, WP_092454778.1, WP_092454782.1, WP_092454786.1, WP_092454798.1, WP_092456569.1, WP_092453794.1, WP_092454788.1, WP_092454792.1